Fatty acid oxidation in Mus musculus (part 1 of 13)
Subsystem of Mus musculus (SchroederLabWSU/ecMMU1868-TPS), a genome-scale metabolic model of Mus musculus. It holds 2837 reactions and 84 genes.

reaction | equation | compartment | EC | gene rule | PMID
Formation of 7-Hydroxy-Octanoate | H+ + NADPH + Oxygen + Octanoate (N-C8:0) -> 7-Hydroxy-Octanoate + H2O + NADP+ | cytoplasm | - | - | -
Aldehyde dehydrogenase (pristanal, NAD) | H2O + NAD+ + Pristanal -> 2 H+ + NADH + Pristanic Acid | cytoplasm | - | Aldh3a2 | -
Fatty-acid--CoA ligase | ATP + CoA + Pristanic Acid -> AMP + Diphosphate + Pristanoyl Coenzyme A | cytoplasm | - | Slc27a2 | -
Absorption Or Uptake of 13-Docosenoic Acid into Cells | ATP [cytoplasm] + CoA [cytoplasm] + 13-Docosenoate [extracellular] -> AMP [cytoplasm] + 13-Docosenoyl Coenzyme A [cytoplasm] + Diphosphate [cytoplasm] | several | - | Slc27a1 | -
Absorption Or Uptake of 13-Docosenoic Acid into Cells | ATP [cytoplasm] + CoA [cytoplasm] + 13-Docosenoate [extracellular] -> AMP [cytoplasm] + 13-Docosenoyl Coenzyme A [cytoplasm] + Diphosphate [cytoplasm] | several | - | Slc27a2 | -
Absorption Or Uptake of 13-Docosenoic Acid into Cells | ATP [cytoplasm] + CoA [cytoplasm] + 13-Docosenoate [extracellular] -> AMP [cytoplasm] + 13-Docosenoyl Coenzyme A [cytoplasm] + Diphosphate [cytoplasm] | several | - | Slc27a3 | -
Absorption Or Uptake of 13-Docosenoic Acid into Cells | ATP [cytoplasm] + CoA [cytoplasm] + 13-Docosenoate [extracellular] -> AMP [cytoplasm] + 13-Docosenoyl Coenzyme A [cytoplasm] + Diphosphate [cytoplasm] | several | - | Slc27a4 | -
Absorption Or Uptake of 13-Docosenoic Acid into Cells | ATP [cytoplasm] + CoA [cytoplasm] + 13-Docosenoate [extracellular] -> AMP [cytoplasm] + 13-Docosenoyl Coenzyme A [cytoplasm] + Diphosphate [cytoplasm] | several | - | Slc27a5 | -
Absorption Or Uptake of 13-Docosenoic Acid into Cells | ATP [cytoplasm] + CoA [cytoplasm] + 13-Docosenoate [extracellular] -> AMP [cytoplasm] + 13-Docosenoyl Coenzyme A [cytoplasm] + Diphosphate [cytoplasm] | several | - | Slc27a6 | -
Fatty acid  CoA ligase  octadecanoate | ATP + CoA + Octadecanoate (N-C18:0) -> AMP + Diphosphate + Stearoyl Coenzyme A (N-C18:0 Coenzyme A) | cytoplasm | 6.2.1.3 | Acsl3 | -
Carnitine O-stearoyl transferase | L-Carnitine + Stearoyl Coenzyme A (N-C18:0 Coenzyme A) -> CoA + O-Octadecanoyl-R-Carnitine | cytoplasm | - | Cpt1b | -
Carnitine O-stearoyl transferase (reversible) | CoA + O-Octadecanoyl-R-Carnitine -> L-Carnitine + Stearoyl Coenzyme A (N-C18:0 Coenzyme A) | cytoplasm | - | Cpt1b | -
Carnitine O-palmitoyltransferase | Adrenoyl Coenzyme A + L-Carnitine -> Ocosatetraenoylcarnitine + CoA | cytoplasm | - | Cpt1b | -
Carnitine O-palmitoyltransferase (reversible) | Ocosatetraenoylcarnitine + CoA -> Adrenoyl Coenzyme A + L-Carnitine | cytoplasm | - | Cpt1b | -
Carnitine O-palmitoyltransferase | Adrenoyl Coenzyme A + L-Carnitine -> Ocosatetraenoylcarnitine + CoA | cytoplasm | - | Cpt1c | -
Carnitine O-palmitoyltransferase (reversible) | Ocosatetraenoylcarnitine + CoA -> Adrenoyl Coenzyme A + L-Carnitine | cytoplasm | - | Cpt1c | -
Carnitine O-palmitoyltransferase | Adrenoyl Coenzyme A + L-Carnitine -> Ocosatetraenoylcarnitine + CoA | cytoplasm | - | Cpt1a | -
Carnitine O-palmitoyltransferase (reversible) | Ocosatetraenoylcarnitine + CoA -> Adrenoyl Coenzyme A + L-Carnitine | cytoplasm | - | Cpt1a | -
Palmitoyl Coenzyme A Hydrolase | Adrenoyl Coenzyme A + H2O -> Adrenic Acid + CoA + H+ | cytoplasm | - | Acot7 | -
Fatty-acid--CoA ligase | Adrenic Acid + ATP + CoA -> Adrenoyl Coenzyme A + AMP + Diphosphate | cytoplasm | - | Acsl1 | -
Palmitoyl Coenzyme A Hydrolase | Adrenoyl Coenzyme A + H2O -> Adrenic Acid + CoA + H+ | cytoplasm | - | Acot2 | -
Palmitoyl Coenzyme A Hydrolase | Adrenoyl Coenzyme A + H2O -> Adrenic Acid + CoA + H+ | cytoplasm | - | Baat | -
Palmitoyl Coenzyme A Hydrolase | Adrenoyl Coenzyme A + H2O -> Adrenic Acid + CoA + H+ | cytoplasm | - | Acot4 | -
Palmitoyl Coenzyme A Hydrolase | Adrenoyl Coenzyme A + H2O -> Adrenic Acid + CoA + H+ | cytoplasm | - | Acot3 | -
Palmitoyl Coenzyme A Hydrolase | Adrenoyl Coenzyme A + H2O -> Adrenic Acid + CoA + H+ | cytoplasm | - | Acot6 | -
Carnitine transferase | Arachidoyl Coenzyme A + L-Carnitine -> Eicosanoylcarnitine + CoA | cytoplasm | - | Cpt1b | -
Carnitine transferase (reversible) | Eicosanoylcarnitine + CoA -> Arachidoyl Coenzyme A + L-Carnitine | cytoplasm | - | Cpt1b | -
Carnitine transferase | Arachidoyl Coenzyme A + L-Carnitine -> Eicosanoylcarnitine + CoA | cytoplasm | - | Cpt1a | -
Carnitine transferase (reversible) | Eicosanoylcarnitine + CoA -> Arachidoyl Coenzyme A + L-Carnitine | cytoplasm | - | Cpt1a | -
Carnitine transferase | Arachidoyl Coenzyme A + L-Carnitine -> Eicosanoylcarnitine + CoA | cytoplasm | - | Cpt1c | -
Carnitine transferase (reversible) | Eicosanoylcarnitine + CoA -> Arachidoyl Coenzyme A + L-Carnitine | cytoplasm | - | Cpt1c | -
Production of Decanoylcarnitine | L-Carnitine + Decanoyl Coenzyme A (N-C10:0 Coenzyme A) -> Decanoyl Carnitine + CoA | cytoplasm | - | Cpt1a | -
Production of Decanoylcarnitine (reversible) | Decanoyl Carnitine + CoA -> L-Carnitine + Decanoyl Coenzyme A (N-C10:0 Coenzyme A) | cytoplasm | - | Cpt1a | -
Production of Decanoylcarnitine | L-Carnitine + Decanoyl Coenzyme A (N-C10:0 Coenzyme A) -> Decanoyl Carnitine + CoA | cytoplasm | - | Cpt1b | -
Production of Decanoylcarnitine (reversible) | Decanoyl Carnitine + CoA -> L-Carnitine + Decanoyl Coenzyme A (N-C10:0 Coenzyme A) | cytoplasm | - | Cpt1b | -
Production of Decanoylcarnitine | L-Carnitine + Decanoyl Coenzyme A (N-C10:0 Coenzyme A) -> Decanoyl Carnitine + CoA | cytoplasm | - | Cpt1c | -
Production of Decanoylcarnitine (reversible) | Decanoyl Carnitine + CoA -> L-Carnitine + Decanoyl Coenzyme A (N-C10:0 Coenzyme A) | cytoplasm | - | Cpt1c | -
Production of Decenoylcarnitine | Decenoyl Coenzyme A + L-Carnitine -> Decenoyl Carnitine + CoA | cytoplasm | - | Cpt1a | -
Production of Decenoylcarnitine (reversible) | Decenoyl Carnitine + CoA -> Decenoyl Coenzyme A + L-Carnitine | cytoplasm | - | Cpt1a | -
Production of Decenoylcarnitine | Decenoyl Coenzyme A + L-Carnitine -> Decenoyl Carnitine + CoA | cytoplasm | - | Cpt1b | -
Production of Decenoylcarnitine (reversible) | Decenoyl Carnitine + CoA -> Decenoyl Coenzyme A + L-Carnitine | cytoplasm | - | Cpt1b | -
Production of Decenoylcarnitine | Decenoyl Coenzyme A + L-Carnitine -> Decenoyl Carnitine + CoA | cytoplasm | - | Cpt1c | -
Production of Decenoylcarnitine (reversible) | Decenoyl Carnitine + CoA -> Decenoyl Coenzyme A + L-Carnitine | cytoplasm | - | Cpt1c | -
Production of Decadienoylcarnitine | L-Carnitine + Decadienoyl Coenzyme A -> CoA + Decadienoyl Carnitine | cytoplasm | - | Cpt1a | -
Production of Decadienoylcarnitine (reversible) | CoA + Decadienoyl Carnitine -> L-Carnitine + Decadienoyl Coenzyme A | cytoplasm | - | Cpt1a | -
Production of Decadienoylcarnitine | L-Carnitine + Decadienoyl Coenzyme A -> CoA + Decadienoyl Carnitine | cytoplasm | - | Cpt1b | -
Production of Decadienoylcarnitine (reversible) | CoA + Decadienoyl Carnitine -> L-Carnitine + Decadienoyl Coenzyme A | cytoplasm | - | Cpt1b | -
Production of Decadienoylcarnitine | L-Carnitine + Decadienoyl Coenzyme A -> CoA + Decadienoyl Carnitine | cytoplasm | - | Cpt1c | -
Production of Decadienoylcarnitine (reversible) | CoA + Decadienoyl Carnitine -> L-Carnitine + Decadienoyl Coenzyme A | cytoplasm | - | Cpt1c | -
Production of sebacoylcarnitine | L-Carnitine + Sebacoyl Coenzyme A -> Sebacoyl Carnitine + CoA | cytoplasm | - | Cpt1a | -
Transport of sebacoyl carnitine into cytosol (reversible) | Sebacoyl Carnitine [cytoplasm] -> Sebacoyl Carnitine [peroxisome] | several | - | Slc25a20 | -
Transport of sebacoyl carnitine into cytosol | Sebacoyl Carnitine [peroxisome] -> Sebacoyl Carnitine [cytoplasm] | several | - | Slc25a20 | -
Production of sebacoylcarnitine (reversible) | Sebacoyl Carnitine + CoA -> L-Carnitine + Sebacoyl Coenzyme A | cytoplasm | - | Cpt1a | -
Production of sebacoylcarnitine | L-Carnitine + Sebacoyl Coenzyme A -> Sebacoyl Carnitine + CoA | cytoplasm | - | Cpt1b | -
Production of sebacoylcarnitine (reversible) | Sebacoyl Carnitine + CoA -> L-Carnitine + Sebacoyl Coenzyme A | cytoplasm | - | Cpt1b | -
Production of sebacoylcarnitine | L-Carnitine + Sebacoyl Coenzyme A -> Sebacoyl Carnitine + CoA | cytoplasm | - | Cpt1c | -
Production of sebacoylcarnitine (reversible) | Sebacoyl Carnitine + CoA -> L-Carnitine + Sebacoyl Coenzyme A | cytoplasm | - | Cpt1c | -
Production of 3-OHdecanoylcarnitinec | (S)-3-Hydroxydecanoyl Coenzyme A + L-Carnitine -> 3-Hydroxydecanoylcarnitine + CoA | cytoplasm | - | Cpt1a | -
Production of 3-OHdecanoylcarnitinec (reversible) | 3-Hydroxydecanoylcarnitine + CoA -> (S)-3-Hydroxydecanoyl Coenzyme A + L-Carnitine | cytoplasm | - | Cpt1a | -
Production of 3-OHdecanoylcarnitinec | (S)-3-Hydroxydecanoyl Coenzyme A + L-Carnitine -> 3-Hydroxydecanoylcarnitine + CoA | cytoplasm | - | Cpt1b | -
Production of 3-OHdecanoylcarnitinec (reversible) | 3-Hydroxydecanoylcarnitine + CoA -> (S)-3-Hydroxydecanoyl Coenzyme A + L-Carnitine | cytoplasm | - | Cpt1b | -
Production of 3-OHdecanoylcarnitinec | (S)-3-Hydroxydecanoyl Coenzyme A + L-Carnitine -> 3-Hydroxydecanoylcarnitine + CoA | cytoplasm | - | Cpt1c | -
Production of 3-OHdecanoylcarnitinec (reversible) | 3-Hydroxydecanoylcarnitine + CoA -> (S)-3-Hydroxydecanoyl Coenzyme A + L-Carnitine | cytoplasm | - | Cpt1c | -
Transport of (S)-3-Hydroxydecanoyl-CoA from mitochondria into the cytosol (reversible) | (S)-3-Hydroxydecanoyl Coenzyme A [cytoplasm] -> (S)-3-Hydroxydecanoyl Coenzyme A [mitochondrion] | several | - | Dbi | -
Enoyl-CoA hydratase (C10:0) | (S)-3-Hydroxydecanoyl Coenzyme A -> Trans-Dec-2-Enoyl Coenzyme A + H2O | mitochondrion | 4.2.1.17, 4.2.1.74 | Hadha and Ehhadh and Echs1 | -
Trans-2-enoyl-CoA reductase (NADPH) (C10:0) | Trans-Dec-2-Enoyl Coenzyme A + H+ + NADPH -> Decanoyl Coenzyme A (N-C10:0 Coenzyme A) + NADP+ | mitochondrion | 1.3.1.8 | Pecr | -
Acetyl-CoA C-acyltransferase (C12:0) | Acetyl Coenzyme A + Decanoyl Coenzyme A (N-C10:0 Coenzyme A) -> 3-Oxododecanoyl Coenzyme A + CoA | mitochondrion | 2.3.1.9 | Acaa2 and Hadhb | -
Acetyl-CoA C-acyltransferase (C12:0) (reversible) | 3-Oxododecanoyl Coenzyme A + CoA -> Acetyl Coenzyme A + Decanoyl Coenzyme A (N-C10:0 Coenzyme A) | mitochondrion | 2.3.1.9 | Acaa2 and Hadhb | -
Acetyl-CoA C-acyltransferase (C10:0) | Acetyl Coenzyme A + Octanoyl Coenzyme A (N-C8:0 Coenzyme A) -> 3-Oxodecanoyl Coenzyme A + CoA | mitochondrion | 2.3.1.16, 2.3.1.9 | Acaa2 and Hadhb | -
Acetyl-CoA C-acyltransferase (C10:0) (reversible) | 3-Oxodecanoyl Coenzyme A + CoA -> Acetyl Coenzyme A + Octanoyl Coenzyme A (N-C8:0 Coenzyme A) | mitochondrion | 2.3.1.16, 2.3.1.9 | Acaa2 and Hadhb | -
Acetyl-CoA C-acyltransferase (C10:0) | Acetyl Coenzyme A + Octanoyl Coenzyme A (N-C8:0 Coenzyme A) -> 3-Oxodecanoyl Coenzyme A + CoA | mitochondrion | 2.3.1.16, 2.3.1.9 | Hadhb and Acaa1b | -
Acetyl-CoA C-acyltransferase (C10:0) (reversible) | 3-Oxodecanoyl Coenzyme A + CoA -> Acetyl Coenzyme A + Octanoyl Coenzyme A (N-C8:0 Coenzyme A) | mitochondrion | 2.3.1.16, 2.3.1.9 | Hadhb and Acaa1b | -
Acetyl-CoA C-acyltransferase (C12:0) | Acetyl Coenzyme A + Decanoyl Coenzyme A (N-C10:0 Coenzyme A) -> 3-Oxododecanoyl Coenzyme A + CoA | mitochondrion | 2.3.1.9 | Hadhb and Acaa1b | -
Acetyl-CoA C-acyltransferase (C12:0) (reversible) | 3-Oxododecanoyl Coenzyme A + CoA -> Acetyl Coenzyme A + Decanoyl Coenzyme A (N-C10:0 Coenzyme A) | mitochondrion | 2.3.1.9 | Hadhb and Acaa1b | -
Acetyl Coa carboxylase  mitochondrial | Acetyl Coenzyme A + ATP + Bicarbonate -> ADP + H+ + Malonyl Coenzyme A + Orthophosphate | mitochondrion | 6.4.1.2 | Acacb | -
Malonyl-CoA Decarboxylase, mitochondrial | H+ + Malonyl Coenzyme A -> Acetyl Coenzyme A + CO2 | mitochondrion | 4.1.1.9 | Mlycd | -
Carnitine O aceyltransferase  mitochondrial (reversible) | Acetyl Coenzyme A + L-Carnitine -> O-Acetylcarnitine + CoA | mitochondrion | 2.3.1.7 | Crat | -
Carnitine O aceyltransferase  mitochondrial | O-Acetylcarnitine + CoA -> Acetyl Coenzyme A + L-Carnitine | mitochondrion | 2.3.1.7 | Crat | -
Acetyl Coenzyme A C-Acyltransferase (reversible) | Cis,Cis-Palmito-7,10-Dienoyl Coenzyme A + Acetyl Coenzyme A -> 3-Oxolinoleoyl Coenzyme A + CoA | mitochondrion | - | Acaa2 | -
Acetyl Coenzyme A C-Acyltransferase | 3-Oxolinoleoyl Coenzyme A + CoA -> Cis,Cis-Palmito-7,10-Dienoyl Coenzyme A + Acetyl Coenzyme A | mitochondrion | - | Acaa2 | -
RE1517M | Cis,Cis-Palmito-7,10-Dienoyl Coenzyme A + FAD -> Trans,Cis,Cis-2,7,10-Hexadecatrienoyl Coenzyme A + FADH2 | mitochondrion | - | Acadl | -
RE1517M (reversible) | Trans,Cis,Cis-2,7,10-Hexadecatrienoyl Coenzyme A + FADH2 -> Cis,Cis-Palmito-7,10-Dienoyl Coenzyme A + FAD | mitochondrion | - | Acadl | -
RE1517M | Cis,Cis-Palmito-7,10-Dienoyl Coenzyme A + FAD -> Trans,Cis,Cis-2,7,10-Hexadecatrienoyl Coenzyme A + FADH2 | mitochondrion | - | Acox1 | -
RE1517M (reversible) | Trans,Cis,Cis-2,7,10-Hexadecatrienoyl Coenzyme A + FADH2 -> Cis,Cis-Palmito-7,10-Dienoyl Coenzyme A + FAD | mitochondrion | - | Acox1 | -
Acetyl Coenzyme A C-Acyltransferase (reversible) | Cis,Cis-Palmito-7,10-Dienoyl Coenzyme A + Acetyl Coenzyme A -> 3-Oxolinoleoyl Coenzyme A + CoA | mitochondrion | - | Hadhb | -
Acetyl Coenzyme A C-Acyltransferase | 3-Oxolinoleoyl Coenzyme A + CoA -> Cis,Cis-Palmito-7,10-Dienoyl Coenzyme A + Acetyl Coenzyme A | mitochondrion | - | Hadhb | -
Acetyl Coenzyme A C-Acyltransferase (reversible) | Cis,Cis-Palmito-7,10-Dienoyl Coenzyme A + Acetyl Coenzyme A -> 3-Oxolinoleoyl Coenzyme A + CoA | mitochondrion | - | Hadha | -
Acetyl Coenzyme A C-Acyltransferase | 3-Oxolinoleoyl Coenzyme A + CoA -> Cis,Cis-Palmito-7,10-Dienoyl Coenzyme A + Acetyl Coenzyme A | mitochondrion | - | Hadha | -
Acetyl Coenzyme A C-Acyltransferase (reversible) | Cis,Cis-Myristo-5,8-Dienoyl Coenzyme A + Acetyl Coenzyme A -> 3-Oxo-Cis,Cis-7,10-Hexadecadienoyl Coenzyme A + CoA | mitochondrion | - | Acaa2 | -
3-Hydroxyacyl Coenzyme A Dehydrogenase (reversible) | 3-Oxo-Cis,Cis-7,10-Hexadecadienoyl Coenzyme A + H+ + NADH -> (3S)-3-Hydroxy-Cis,Cis-Palmito-7,10-Dienoyl Coenzyme A + NAD+ | mitochondrion | - | Hsd17b4 | -
Enoyl Coenzyme A Hydratase (reversible) | (3S)-3-Hydroxy-Cis,Cis-Palmito-7,10-Dienoyl Coenzyme A -> Trans,Cis,Cis-2,7,10-Hexadecatrienoyl Coenzyme A + H2O | mitochondrion | - | Echs1 | -
Enoyl Coenzyme A Hydratase | Trans,Cis,Cis-2,7,10-Hexadecatrienoyl Coenzyme A + H2O -> (3S)-3-Hydroxy-Cis,Cis-Palmito-7,10-Dienoyl Coenzyme A | mitochondrion | - | Echs1 | -
Enoyl Coenzyme A Hydratase (reversible) | (3S)-3-Hydroxy-Cis,Cis-Palmito-7,10-Dienoyl Coenzyme A -> Trans,Cis,Cis-2,7,10-Hexadecatrienoyl Coenzyme A + H2O | mitochondrion | - | Hadha | -
Enoyl Coenzyme A Hydratase | Trans,Cis,Cis-2,7,10-Hexadecatrienoyl Coenzyme A + H2O -> (3S)-3-Hydroxy-Cis,Cis-Palmito-7,10-Dienoyl Coenzyme A | mitochondrion | - | Hadha | -
Enoyl Coenzyme A Hydratase (reversible) | (3S)-3-Hydroxy-Cis,Cis-Palmito-7,10-Dienoyl Coenzyme A -> Trans,Cis,Cis-2,7,10-Hexadecatrienoyl Coenzyme A + H2O | mitochondrion | - | Ehhadh | -
Enoyl Coenzyme A Hydratase | Trans,Cis,Cis-2,7,10-Hexadecatrienoyl Coenzyme A + H2O -> (3S)-3-Hydroxy-Cis,Cis-Palmito-7,10-Dienoyl Coenzyme A | mitochondrion | - | Ehhadh | -
Enoyl Coenzyme A Hydratase (reversible) | (3S)-3-Hydroxy-Cis,Cis-Palmito-7,10-Dienoyl Coenzyme A -> Trans,Cis,Cis-2,7,10-Hexadecatrienoyl Coenzyme A + H2O | mitochondrion | - | Hadhb | -
Enoyl Coenzyme A Hydratase | Trans,Cis,Cis-2,7,10-Hexadecatrienoyl Coenzyme A + H2O -> (3S)-3-Hydroxy-Cis,Cis-Palmito-7,10-Dienoyl Coenzyme A | mitochondrion | - | Hadhb | -
3-Hydroxyacyl Coenzyme A Dehydrogenase | (3S)-3-Hydroxy-Cis,Cis-Palmito-7,10-Dienoyl Coenzyme A + NAD+ -> 3-Oxo-Cis,Cis-7,10-Hexadecadienoyl Coenzyme A + H+ + NADH | mitochondrion | - | Hsd17b4 | -
3-Hydroxyacyl Coenzyme A Dehydrogenase (reversible) | 3-Oxo-Cis,Cis-7,10-Hexadecadienoyl Coenzyme A + H+ + NADH -> (3S)-3-Hydroxy-Cis,Cis-Palmito-7,10-Dienoyl Coenzyme A + NAD+ | mitochondrion | - | Ehhadh | -
3-Hydroxyacyl Coenzyme A Dehydrogenase | (3S)-3-Hydroxy-Cis,Cis-Palmito-7,10-Dienoyl Coenzyme A + NAD+ -> 3-Oxo-Cis,Cis-7,10-Hexadecadienoyl Coenzyme A + H+ + NADH | mitochondrion | - | Ehhadh | -
3-Hydroxyacyl Coenzyme A Dehydrogenase (reversible) | 3-Oxo-Cis,Cis-7,10-Hexadecadienoyl Coenzyme A + H+ + NADH -> (3S)-3-Hydroxy-Cis,Cis-Palmito-7,10-Dienoyl Coenzyme A + NAD+ | mitochondrion | - | Hadh | -
3-Hydroxyacyl Coenzyme A Dehydrogenase | (3S)-3-Hydroxy-Cis,Cis-Palmito-7,10-Dienoyl Coenzyme A + NAD+ -> 3-Oxo-Cis,Cis-7,10-Hexadecadienoyl Coenzyme A + H+ + NADH | mitochondrion | - | Hadh | -
3-Hydroxyacyl Coenzyme A Dehydrogenase (reversible) | 3-Oxo-Cis,Cis-7,10-Hexadecadienoyl Coenzyme A + H+ + NADH -> (3S)-3-Hydroxy-Cis,Cis-Palmito-7,10-Dienoyl Coenzyme A + NAD+ | mitochondrion | - | Hsd17b10 | -
3-Hydroxyacyl Coenzyme A Dehydrogenase | (3S)-3-Hydroxy-Cis,Cis-Palmito-7,10-Dienoyl Coenzyme A + NAD+ -> 3-Oxo-Cis,Cis-7,10-Hexadecadienoyl Coenzyme A + H+ + NADH | mitochondrion | - | Hsd17b10 | -
Acetyl Coenzyme A C-Acyltransferase | 3-Oxo-Cis,Cis-7,10-Hexadecadienoyl Coenzyme A + CoA -> Cis,Cis-Myristo-5,8-Dienoyl Coenzyme A + Acetyl Coenzyme A | mitochondrion | - | Acaa2 | -
RE1518M | Cis,Cis-Myristo-5,8-Dienoyl Coenzyme A + FAD -> Trans-2-Cis,Cis-5,8-Tetradecatrienoyl Coenzyme A + FADH2 | mitochondrion | - | Acadl | -
RE1518M (reversible) | Trans-2-Cis,Cis-5,8-Tetradecatrienoyl Coenzyme A + FADH2 -> Cis,Cis-Myristo-5,8-Dienoyl Coenzyme A + FAD | mitochondrion | - | Acadl | -
RE1518M | Cis,Cis-Myristo-5,8-Dienoyl Coenzyme A + FAD -> Trans-2-Cis,Cis-5,8-Tetradecatrienoyl Coenzyme A + FADH2 | mitochondrion | - | Acox1 | -
RE1518M (reversible) | Trans-2-Cis,Cis-5,8-Tetradecatrienoyl Coenzyme A + FADH2 -> Cis,Cis-Myristo-5,8-Dienoyl Coenzyme A + FAD | mitochondrion | - | Acox1 | -
Acetyl Coenzyme A C-Acyltransferase (reversible) | Cis,Cis-Myristo-5,8-Dienoyl Coenzyme A + Acetyl Coenzyme A -> 3-Oxo-Cis,Cis-7,10-Hexadecadienoyl Coenzyme A + CoA | mitochondrion | - | Hadhb | -
Acetyl Coenzyme A C-Acyltransferase | 3-Oxo-Cis,Cis-7,10-Hexadecadienoyl Coenzyme A + CoA -> Cis,Cis-Myristo-5,8-Dienoyl Coenzyme A + Acetyl Coenzyme A | mitochondrion | - | Hadhb | -
Acetyl Coenzyme A C-Acyltransferase (reversible) | Cis,Cis-Myristo-5,8-Dienoyl Coenzyme A + Acetyl Coenzyme A -> 3-Oxo-Cis,Cis-7,10-Hexadecadienoyl Coenzyme A + CoA | mitochondrion | - | Hadha | -
Acetyl Coenzyme A C-Acyltransferase | 3-Oxo-Cis,Cis-7,10-Hexadecadienoyl Coenzyme A + CoA -> Cis,Cis-Myristo-5,8-Dienoyl Coenzyme A + Acetyl Coenzyme A | mitochondrion | - | Hadha | -
Acyl Coenzyme A Oxidase | Cis,Cis-Myristo-5,8-Dienoyl Coenzyme A + Oxygen -> Trans-2-Cis,Cis-5,8-Tetradecatrienoyl Coenzyme A + Hydrogen Peroxide | mitochondrion | - | Acox1 | -
Enoyl Coenzyme A Hydratase | Trans-2-Cis,Cis-5,8-Tetradecatrienoyl Coenzyme A + H2O -> 3(S)-Hydroxy-5Z,8Z-Tetradecadienoyl Coenzyme A | mitochondrion | - | Echs1 | -
Enoyl Coenzyme A Hydratase (reversible) | 3(S)-Hydroxy-5Z,8Z-Tetradecadienoyl Coenzyme A -> Trans-2-Cis,Cis-5,8-Tetradecatrienoyl Coenzyme A + H2O | mitochondrion | - | Echs1 | -
Enoyl Coenzyme A Hydratase | Trans-2-Cis,Cis-5,8-Tetradecatrienoyl Coenzyme A + H2O -> 3(S)-Hydroxy-5Z,8Z-Tetradecadienoyl Coenzyme A | mitochondrion | - | Hadha | -
Enoyl Coenzyme A Hydratase (reversible) | 3(S)-Hydroxy-5Z,8Z-Tetradecadienoyl Coenzyme A -> Trans-2-Cis,Cis-5,8-Tetradecatrienoyl Coenzyme A + H2O | mitochondrion | - | Hadha | -
Enoyl Coenzyme A Hydratase | Trans-2-Cis,Cis-5,8-Tetradecatrienoyl Coenzyme A + H2O -> 3(S)-Hydroxy-5Z,8Z-Tetradecadienoyl Coenzyme A | mitochondrion | - | Ehhadh | -
Enoyl Coenzyme A Hydratase (reversible) | 3(S)-Hydroxy-5Z,8Z-Tetradecadienoyl Coenzyme A -> Trans-2-Cis,Cis-5,8-Tetradecatrienoyl Coenzyme A + H2O | mitochondrion | - | Ehhadh | -
Enoyl Coenzyme A Hydratase | Trans-2-Cis,Cis-5,8-Tetradecatrienoyl Coenzyme A + H2O -> 3(S)-Hydroxy-5Z,8Z-Tetradecadienoyl Coenzyme A | mitochondrion | - | Hadhb | -
Enoyl Coenzyme A Hydratase (reversible) | 3(S)-Hydroxy-5Z,8Z-Tetradecadienoyl Coenzyme A -> Trans-2-Cis,Cis-5,8-Tetradecatrienoyl Coenzyme A + H2O | mitochondrion | - | Hadhb | -
Dodecenoyl Coenzyme A Isomerase | Trans-2-Cis,Cis-5,8-Tetradecatrienoyl Coenzyme A -> (3E,5Z,8Z)-Tetradecatrienoyl Coenzyme A | mitochondrion | - | Eci1 | -
Dodecenoyl Coenzyme A Isomerase (reversible) | (3E,5Z,8Z)-Tetradecatrienoyl Coenzyme A -> Trans-2-Cis,Cis-5,8-Tetradecatrienoyl Coenzyme A | mitochondrion | - | Eci1 | -
Dodecenoyl Coenzyme A Isomerase | Trans-2-Cis,Cis-5,8-Tetradecatrienoyl Coenzyme A -> (3E,5Z,8Z)-Tetradecatrienoyl Coenzyme A | mitochondrion | - | Eci2 | -
Dodecenoyl Coenzyme A Isomerase (reversible) | (3E,5Z,8Z)-Tetradecatrienoyl Coenzyme A -> Trans-2-Cis,Cis-5,8-Tetradecatrienoyl Coenzyme A | mitochondrion | - | Eci2 | -
Dodecenoyl Coenzyme A Isomerase | Trans-2-Cis,Cis-5,8-Tetradecatrienoyl Coenzyme A -> (3E,5Z,8Z)-Tetradecatrienoyl Coenzyme A | mitochondrion | - | Ehhadh | -
Dodecenoyl Coenzyme A Isomerase (reversible) | (3E,5Z,8Z)-Tetradecatrienoyl Coenzyme A -> Trans-2-Cis,Cis-5,8-Tetradecatrienoyl Coenzyme A | mitochondrion | - | Ehhadh | -
RE3000M | (3E,5Z,8Z)-Tetradecatrienoyl Coenzyme A -> Trans-2-Cis,Cis-4,8-Tetradecatrienoyl Coenzyme A | mitochondrion | - | Ech1 | -
RE3000M (reversible) | Trans-2-Cis,Cis-4,8-Tetradecatrienoyl Coenzyme A -> (3E,5Z,8Z)-Tetradecatrienoyl Coenzyme A | mitochondrion | - | Ech1 | -
2,4-Dienoyl Coenzyme A Reductase (NADPH) | Trans-2-Cis,Cis-4,8-Tetradecatrienoyl Coenzyme A + H+ + NADPH -> Trans-3-Cis-8-Tetradecadienoyl Coenzyme A + NADP+ | mitochondrion | - | Decr1 | -
2,4-Dienoyl Coenzyme A Reductase (NADPH) (reversible) | Trans-3-Cis-8-Tetradecadienoyl Coenzyme A + NADP+ -> Trans-2-Cis,Cis-4,8-Tetradecatrienoyl Coenzyme A + H+ + NADPH | mitochondrion | - | Decr1 | -
Dodecenoyl Coenzyme A Isomerase (reversible) | Trans-3-Cis-8-Tetradecadienoyl Coenzyme A -> Trans-2-Cis-8-Tetradecadienoyl Coenzyme A | mitochondrion | - | Eci1 | -
Dodecenoyl Coenzyme A Isomerase | Trans-2-Cis-8-Tetradecadienoyl Coenzyme A -> Trans-3-Cis-8-Tetradecadienoyl Coenzyme A | mitochondrion | - | Eci1 | -
Dodecenoyl Coenzyme A Isomerase (reversible) | Trans-3-Cis-8-Tetradecadienoyl Coenzyme A -> Trans-2-Cis-8-Tetradecadienoyl Coenzyme A | mitochondrion | - | Eci2 | -
Dodecenoyl Coenzyme A Isomerase | Trans-2-Cis-8-Tetradecadienoyl Coenzyme A -> Trans-3-Cis-8-Tetradecadienoyl Coenzyme A | mitochondrion | - | Eci2 | -
Dodecenoyl Coenzyme A Isomerase (reversible) | Trans-3-Cis-8-Tetradecadienoyl Coenzyme A -> Trans-2-Cis-8-Tetradecadienoyl Coenzyme A | mitochondrion | - | Ehhadh | -
Dodecenoyl Coenzyme A Isomerase | Trans-2-Cis-8-Tetradecadienoyl Coenzyme A -> Trans-3-Cis-8-Tetradecadienoyl Coenzyme A | mitochondrion | - | Ehhadh | -
Enoyl Coenzyme A Hydratase | Trans-2-Cis-8-Tetradecadienoyl Coenzyme A + H2O -> (3S)-3-Hydroxy-Cis-8-Tetradecenoyl Coenzyme A | mitochondrion | - | Echs1 | -
Enoyl Coenzyme A Hydratase (reversible) | (3S)-3-Hydroxy-Cis-8-Tetradecenoyl Coenzyme A -> Trans-2-Cis-8-Tetradecadienoyl Coenzyme A + H2O | mitochondrion | - | Echs1 | -
Enoyl Coenzyme A Hydratase | Trans-2-Cis-8-Tetradecadienoyl Coenzyme A + H2O -> (3S)-3-Hydroxy-Cis-8-Tetradecenoyl Coenzyme A | mitochondrion | - | Hadha | -
Enoyl Coenzyme A Hydratase (reversible) | (3S)-3-Hydroxy-Cis-8-Tetradecenoyl Coenzyme A -> Trans-2-Cis-8-Tetradecadienoyl Coenzyme A + H2O | mitochondrion | - | Hadha | -
Enoyl Coenzyme A Hydratase | Trans-2-Cis-8-Tetradecadienoyl Coenzyme A + H2O -> (3S)-3-Hydroxy-Cis-8-Tetradecenoyl Coenzyme A | mitochondrion | - | Ehhadh | -
Enoyl Coenzyme A Hydratase (reversible) | (3S)-3-Hydroxy-Cis-8-Tetradecenoyl Coenzyme A -> Trans-2-Cis-8-Tetradecadienoyl Coenzyme A + H2O | mitochondrion | - | Ehhadh | -
Enoyl Coenzyme A Hydratase | Trans-2-Cis-8-Tetradecadienoyl Coenzyme A + H2O -> (3S)-3-Hydroxy-Cis-8-Tetradecenoyl Coenzyme A | mitochondrion | - | Hadhb | -
Enoyl Coenzyme A Hydratase (reversible) | (3S)-3-Hydroxy-Cis-8-Tetradecenoyl Coenzyme A -> Trans-2-Cis-8-Tetradecadienoyl Coenzyme A + H2O | mitochondrion | - | Hadhb | -
3-Hydroxyacyl Coenzyme A Dehydrogenase | (3S)-3-Hydroxy-Cis-8-Tetradecenoyl Coenzyme A + NAD+ -> 3-Oxo-Cis-8-Tetradecenoyl Coenzyme A + H+ + NADH | mitochondrion | - | Hsd17b4 | -
3-Hydroxyacyl Coenzyme A Dehydrogenase (reversible) | 3-Oxo-Cis-8-Tetradecenoyl Coenzyme A + H+ + NADH -> (3S)-3-Hydroxy-Cis-8-Tetradecenoyl Coenzyme A + NAD+ | mitochondrion | - | Hsd17b4 | -
3-Hydroxyacyl Coenzyme A Dehydrogenase | (3S)-3-Hydroxy-Cis-8-Tetradecenoyl Coenzyme A + NAD+ -> 3-Oxo-Cis-8-Tetradecenoyl Coenzyme A + H+ + NADH | mitochondrion | - | Ehhadh | -
3-Hydroxyacyl Coenzyme A Dehydrogenase (reversible) | 3-Oxo-Cis-8-Tetradecenoyl Coenzyme A + H+ + NADH -> (3S)-3-Hydroxy-Cis-8-Tetradecenoyl Coenzyme A + NAD+ | mitochondrion | - | Ehhadh | -
3-Hydroxyacyl Coenzyme A Dehydrogenase | (3S)-3-Hydroxy-Cis-8-Tetradecenoyl Coenzyme A + NAD+ -> 3-Oxo-Cis-8-Tetradecenoyl Coenzyme A + H+ + NADH | mitochondrion | - | Hadh | -
3-Hydroxyacyl Coenzyme A Dehydrogenase (reversible) | 3-Oxo-Cis-8-Tetradecenoyl Coenzyme A + H+ + NADH -> (3S)-3-Hydroxy-Cis-8-Tetradecenoyl Coenzyme A + NAD+ | mitochondrion | - | Hadh | -
3-Hydroxyacyl Coenzyme A Dehydrogenase | (3S)-3-Hydroxy-Cis-8-Tetradecenoyl Coenzyme A + NAD+ -> 3-Oxo-Cis-8-Tetradecenoyl Coenzyme A + H+ + NADH | mitochondrion | - | Hsd17b10 | -
3-Hydroxyacyl Coenzyme A Dehydrogenase (reversible) | 3-Oxo-Cis-8-Tetradecenoyl Coenzyme A + H+ + NADH -> (3S)-3-Hydroxy-Cis-8-Tetradecenoyl Coenzyme A + NAD+ | mitochondrion | - | Hsd17b10 | -
Acetyl Coenzyme A C-Acyltransferase | 3-Oxo-Cis-8-Tetradecenoyl Coenzyme A + CoA -> Cis-6-Dodecenoyl Coenzyme A + Acetyl Coenzyme A | mitochondrion | - | Acaa2 | -
Acetyl Coenzyme A C-Acyltransferase (reversible) | Cis-6-Dodecenoyl Coenzyme A + Acetyl Coenzyme A -> 3-Oxo-Cis-8-Tetradecenoyl Coenzyme A + CoA | mitochondrion | - | Acaa2 | -
Acetyl Coenzyme A C-Acyltransferase | 3-Oxo-Cis-8-Tetradecenoyl Coenzyme A + CoA -> Cis-6-Dodecenoyl Coenzyme A + Acetyl Coenzyme A | mitochondrion | - | Hadhb | -
Acetyl Coenzyme A C-Acyltransferase (reversible) | Cis-6-Dodecenoyl Coenzyme A + Acetyl Coenzyme A -> 3-Oxo-Cis-8-Tetradecenoyl Coenzyme A + CoA | mitochondrion | - | Hadhb | -
Acetyl Coenzyme A C-Acyltransferase | 3-Oxo-Cis-8-Tetradecenoyl Coenzyme A + CoA -> Cis-6-Dodecenoyl Coenzyme A + Acetyl Coenzyme A | mitochondrion | - | Hadha | -
Acetyl Coenzyme A C-Acyltransferase (reversible) | Cis-6-Dodecenoyl Coenzyme A + Acetyl Coenzyme A -> 3-Oxo-Cis-8-Tetradecenoyl Coenzyme A + CoA | mitochondrion | - | Hadha | -
Acyl Coenzyme A Oxidase | Cis-6-Dodecenoyl Coenzyme A + Oxygen -> Trans,Cis-Lauro-2,6-Dienoyl Coenzyme A + Hydrogen Peroxide | mitochondrion | - | Acox1 | -
Enoyl Coenzyme A Hydratase | Trans,Cis-Lauro-2,6-Dienoyl Coenzyme A + H2O -> (3S)-3-Hydroxydodec-Cis-6-Enoyl Coenzyme A | mitochondrion | - | Echs1 | -
Enoyl Coenzyme A Hydratase (reversible) | (3S)-3-Hydroxydodec-Cis-6-Enoyl Coenzyme A -> Trans,Cis-Lauro-2,6-Dienoyl Coenzyme A + H2O | mitochondrion | - | Echs1 | -
Enoyl Coenzyme A Hydratase | Trans,Cis-Lauro-2,6-Dienoyl Coenzyme A + H2O -> (3S)-3-Hydroxydodec-Cis-6-Enoyl Coenzyme A | mitochondrion | - | Hadha | -
Enoyl Coenzyme A Hydratase (reversible) | (3S)-3-Hydroxydodec-Cis-6-Enoyl Coenzyme A -> Trans,Cis-Lauro-2,6-Dienoyl Coenzyme A + H2O | mitochondrion | - | Hadha | -
Enoyl Coenzyme A Hydratase | Trans,Cis-Lauro-2,6-Dienoyl Coenzyme A + H2O -> (3S)-3-Hydroxydodec-Cis-6-Enoyl Coenzyme A | mitochondrion | - | Ehhadh | -
Enoyl Coenzyme A Hydratase (reversible) | (3S)-3-Hydroxydodec-Cis-6-Enoyl Coenzyme A -> Trans,Cis-Lauro-2,6-Dienoyl Coenzyme A + H2O | mitochondrion | - | Ehhadh | -
Enoyl Coenzyme A Hydratase | Trans,Cis-Lauro-2,6-Dienoyl Coenzyme A + H2O -> (3S)-3-Hydroxydodec-Cis-6-Enoyl Coenzyme A | mitochondrion | - | Hadhb | -
Enoyl Coenzyme A Hydratase (reversible) | (3S)-3-Hydroxydodec-Cis-6-Enoyl Coenzyme A -> Trans,Cis-Lauro-2,6-Dienoyl Coenzyme A + H2O | mitochondrion | - | Hadhb | -
Dodecenoyl Coenzyme A Isomerase (reversible) | Trans,Cis-Lauro-2,6-Dienoyl Coenzyme A -> Cis,Cis-3,6-Dodecadienoyl Coenzyme A | mitochondrion | - | Eci1 | -
Acetyl Coenzyme A C-Acyltransferase (reversible) | Cis,Cis-3,6-Dodecadienoyl Coenzyme A + Acetyl Coenzyme A -> 3-Oxo-Cis,Cis-5,8-Tetradecadienoyl Coenzyme A + CoA | mitochondrion | - | Acaa2 | -
3-Hydroxyacyl Coenzyme A Dehydrogenase (reversible) | 3-Oxo-Cis,Cis-5,8-Tetradecadienoyl Coenzyme A + H+ + NADH -> 3(S)-Hydroxy-5Z,8Z-Tetradecadienoyl Coenzyme A + NAD+ | mitochondrion | - | Hsd17b4 | -
3-Hydroxyacyl Coenzyme A Dehydrogenase | 3(S)-Hydroxy-5Z,8Z-Tetradecadienoyl Coenzyme A + NAD+ -> 3-Oxo-Cis,Cis-5,8-Tetradecadienoyl Coenzyme A + H+ + NADH | mitochondrion | - | Hsd17b4 | -
3-Hydroxyacyl Coenzyme A Dehydrogenase (reversible) | 3-Oxo-Cis,Cis-5,8-Tetradecadienoyl Coenzyme A + H+ + NADH -> 3(S)-Hydroxy-5Z,8Z-Tetradecadienoyl Coenzyme A + NAD+ | mitochondrion | - | Ehhadh | -
3-Hydroxyacyl Coenzyme A Dehydrogenase | 3(S)-Hydroxy-5Z,8Z-Tetradecadienoyl Coenzyme A + NAD+ -> 3-Oxo-Cis,Cis-5,8-Tetradecadienoyl Coenzyme A + H+ + NADH | mitochondrion | - | Ehhadh | -
3-Hydroxyacyl Coenzyme A Dehydrogenase (reversible) | 3-Oxo-Cis,Cis-5,8-Tetradecadienoyl Coenzyme A + H+ + NADH -> 3(S)-Hydroxy-5Z,8Z-Tetradecadienoyl Coenzyme A + NAD+ | mitochondrion | - | Hadh | -
3-Hydroxyacyl Coenzyme A Dehydrogenase | 3(S)-Hydroxy-5Z,8Z-Tetradecadienoyl Coenzyme A + NAD+ -> 3-Oxo-Cis,Cis-5,8-Tetradecadienoyl Coenzyme A + H+ + NADH | mitochondrion | - | Hadh | -
3-Hydroxyacyl Coenzyme A Dehydrogenase (reversible) | 3-Oxo-Cis,Cis-5,8-Tetradecadienoyl Coenzyme A + H+ + NADH -> 3(S)-Hydroxy-5Z,8Z-Tetradecadienoyl Coenzyme A + NAD+ | mitochondrion | - | Hsd17b10 | -
3-Hydroxyacyl Coenzyme A Dehydrogenase | 3(S)-Hydroxy-5Z,8Z-Tetradecadienoyl Coenzyme A + NAD+ -> 3-Oxo-Cis,Cis-5,8-Tetradecadienoyl Coenzyme A + H+ + NADH | mitochondrion | - | Hsd17b10 | -
Acetyl Coenzyme A C-Acyltransferase | 3-Oxo-Cis,Cis-5,8-Tetradecadienoyl Coenzyme A + CoA -> Cis,Cis-3,6-Dodecadienoyl Coenzyme A + Acetyl Coenzyme A | mitochondrion | - | Acaa2 | -
Acetyl Coenzyme A C-Acyltransferase (reversible) | Cis,Cis-3,6-Dodecadienoyl Coenzyme A + Acetyl Coenzyme A -> 3-Oxo-Cis,Cis-5,8-Tetradecadienoyl Coenzyme A + CoA | mitochondrion | - | Hadhb | -
Acetyl Coenzyme A C-Acyltransferase | 3-Oxo-Cis,Cis-5,8-Tetradecadienoyl Coenzyme A + CoA -> Cis,Cis-3,6-Dodecadienoyl Coenzyme A + Acetyl Coenzyme A | mitochondrion | - | Hadhb | -
Acetyl Coenzyme A C-Acyltransferase (reversible) | Cis,Cis-3,6-Dodecadienoyl Coenzyme A + Acetyl Coenzyme A -> 3-Oxo-Cis,Cis-5,8-Tetradecadienoyl Coenzyme A + CoA | mitochondrion | - | Hadha | -
Acetyl Coenzyme A C-Acyltransferase | 3-Oxo-Cis,Cis-5,8-Tetradecadienoyl Coenzyme A + CoA -> Cis,Cis-3,6-Dodecadienoyl Coenzyme A + Acetyl Coenzyme A | mitochondrion | - | Hadha | -
Dodecenoyl Coenzyme A Isomerase | Cis,Cis-3,6-Dodecadienoyl Coenzyme A -> Trans,Cis-Lauro-2,6-Dienoyl Coenzyme A | mitochondrion | - | Eci1 | -
Dodecenoyl Coenzyme A Isomerase (reversible) | Trans,Cis-Lauro-2,6-Dienoyl Coenzyme A -> Cis,Cis-3,6-Dodecadienoyl Coenzyme A | mitochondrion | - | Eci2 | -
Dodecenoyl Coenzyme A Isomerase | Cis,Cis-3,6-Dodecadienoyl Coenzyme A -> Trans,Cis-Lauro-2,6-Dienoyl Coenzyme A | mitochondrion | - | Eci2 | -
Dodecenoyl Coenzyme A Isomerase (reversible) | Trans,Cis-Lauro-2,6-Dienoyl Coenzyme A -> Cis,Cis-3,6-Dodecadienoyl Coenzyme A | mitochondrion | - | Ehhadh | -
Dodecenoyl Coenzyme A Isomerase | Cis,Cis-3,6-Dodecadienoyl Coenzyme A -> Trans,Cis-Lauro-2,6-Dienoyl Coenzyme A | mitochondrion | - | Ehhadh | -
Acetyl Coenzyme A C-Acyltransferase (reversible) | Acetyl Coenzyme A + 4-Decenoyl Coenzyme A -> 3-Oxolaur-6-Cis-Enoyl Coenzyme A + CoA | mitochondrion | - | Acaa2 | -
3-Hydroxyacyl Coenzyme A Dehydrogenase (reversible) | 3-Oxolaur-6-Cis-Enoyl Coenzyme A + H+ + NADH -> (3S)-3-Hydroxydodec-Cis-6-Enoyl Coenzyme A + NAD+ | mitochondrion | - | Hsd17b4 | -
3-Hydroxyacyl Coenzyme A Dehydrogenase | (3S)-3-Hydroxydodec-Cis-6-Enoyl Coenzyme A + NAD+ -> 3-Oxolaur-6-Cis-Enoyl Coenzyme A + H+ + NADH | mitochondrion | - | Hsd17b4 | -
3-Hydroxyacyl Coenzyme A Dehydrogenase (reversible) | 3-Oxolaur-6-Cis-Enoyl Coenzyme A + H+ + NADH -> (3S)-3-Hydroxydodec-Cis-6-Enoyl Coenzyme A + NAD+ | mitochondrion | - | Ehhadh | -
3-Hydroxyacyl Coenzyme A Dehydrogenase | (3S)-3-Hydroxydodec-Cis-6-Enoyl Coenzyme A + NAD+ -> 3-Oxolaur-6-Cis-Enoyl Coenzyme A + H+ + NADH | mitochondrion | - | Ehhadh | -
3-Hydroxyacyl Coenzyme A Dehydrogenase (reversible) | 3-Oxolaur-6-Cis-Enoyl Coenzyme A + H+ + NADH -> (3S)-3-Hydroxydodec-Cis-6-Enoyl Coenzyme A + NAD+ | mitochondrion | - | Hadh | -
3-Hydroxyacyl Coenzyme A Dehydrogenase | (3S)-3-Hydroxydodec-Cis-6-Enoyl Coenzyme A + NAD+ -> 3-Oxolaur-6-Cis-Enoyl Coenzyme A + H+ + NADH | mitochondrion | - | Hadh | -
3-Hydroxyacyl Coenzyme A Dehydrogenase (reversible) | 3-Oxolaur-6-Cis-Enoyl Coenzyme A + H+ + NADH -> (3S)-3-Hydroxydodec-Cis-6-Enoyl Coenzyme A + NAD+ | mitochondrion | - | Hsd17b10 | -
3-Hydroxyacyl Coenzyme A Dehydrogenase | (3S)-3-Hydroxydodec-Cis-6-Enoyl Coenzyme A + NAD+ -> 3-Oxolaur-6-Cis-Enoyl Coenzyme A + H+ + NADH | mitochondrion | - | Hsd17b10 | -
Acetyl Coenzyme A C-Acyltransferase | 3-Oxolaur-6-Cis-Enoyl Coenzyme A + CoA -> Acetyl Coenzyme A + 4-Decenoyl Coenzyme A | mitochondrion | - | Acaa2 | -
Acetyl Coenzyme A C-Acyltransferase (reversible) | Acetyl Coenzyme A + 4-Decenoyl Coenzyme A -> 3-Oxolaur-6-Cis-Enoyl Coenzyme A + CoA | mitochondrion | - | Hadhb | -
Acetyl Coenzyme A C-Acyltransferase | 3-Oxolaur-6-Cis-Enoyl Coenzyme A + CoA -> Acetyl Coenzyme A + 4-Decenoyl Coenzyme A | mitochondrion | - | Hadhb | -
Acetyl Coenzyme A C-Acyltransferase (reversible) | Acetyl Coenzyme A + 4-Decenoyl Coenzyme A -> 3-Oxolaur-6-Cis-Enoyl Coenzyme A + CoA | mitochondrion | - | Hadha | -
Acetyl Coenzyme A C-Acyltransferase | 3-Oxolaur-6-Cis-Enoyl Coenzyme A + CoA -> Acetyl Coenzyme A + 4-Decenoyl Coenzyme A | mitochondrion | - | Hadha | -
Acetyl Coenzyme A C-Acyltransferase (reversible) | 2(R),6-Dimethyl-Heptanoyl Coenzyme A + Acetyl Coenzyme A -> 3-Oxo-4(R),8-Dimethyl-Nonanoyl Coenzyme A + CoA | mitochondrion | - | Acaa2 | -
3-Hydroxyacyl Coenzyme A Dehydrogenase (reversible) | 3-Oxo-4(R),8-Dimethyl-Nonanoyl Coenzyme A + H+ + NADH -> 3(S)-Hydroxy-4(R),8-Dimethyl-Nonanoyl Coenzyme A + NAD+ | mitochondrion | - | Hadha | -
3-Hydroxyacyl Coenzyme A Dehydrogenase | 3(S)-Hydroxy-4(R),8-Dimethyl-Nonanoyl Coenzyme A + NAD+ -> 3-Oxo-4(R),8-Dimethyl-Nonanoyl Coenzyme A + H+ + NADH | mitochondrion | - | Hadha | -
3-Hydroxyacyl Coenzyme A Dehydrogenase (reversible) | 3-Oxo-4(R),8-Dimethyl-Nonanoyl Coenzyme A + H+ + NADH -> 3(S)-Hydroxy-4(R),8-Dimethyl-Nonanoyl Coenzyme A + NAD+ | mitochondrion | - | Hsd17b4 | -
3-Hydroxyacyl Coenzyme A Dehydrogenase | 3(S)-Hydroxy-4(R),8-Dimethyl-Nonanoyl Coenzyme A + NAD+ -> 3-Oxo-4(R),8-Dimethyl-Nonanoyl Coenzyme A + H+ + NADH | mitochondrion | - | Hsd17b4 | -
3-Hydroxyacyl Coenzyme A Dehydrogenase (reversible) | 3-Oxo-4(R),8-Dimethyl-Nonanoyl Coenzyme A + H+ + NADH -> 3(S)-Hydroxy-4(R),8-Dimethyl-Nonanoyl Coenzyme A + NAD+ | mitochondrion | - | Ehhadh | -
3-Hydroxyacyl Coenzyme A Dehydrogenase | 3(S)-Hydroxy-4(R),8-Dimethyl-Nonanoyl Coenzyme A + NAD+ -> 3-Oxo-4(R),8-Dimethyl-Nonanoyl Coenzyme A + H+ + NADH | mitochondrion | - | Ehhadh | -
3-Hydroxyacyl Coenzyme A Dehydrogenase (reversible) | 3-Oxo-4(R),8-Dimethyl-Nonanoyl Coenzyme A + H+ + NADH -> 3(S)-Hydroxy-4(R),8-Dimethyl-Nonanoyl Coenzyme A + NAD+ | mitochondrion | - | Hadh | -
3-Hydroxyacyl Coenzyme A Dehydrogenase | 3(S)-Hydroxy-4(R),8-Dimethyl-Nonanoyl Coenzyme A + NAD+ -> 3-Oxo-4(R),8-Dimethyl-Nonanoyl Coenzyme A + H+ + NADH | mitochondrion | - | Hadh | -
3-Hydroxyacyl Coenzyme A Dehydrogenase (reversible) | 3-Oxo-4(R),8-Dimethyl-Nonanoyl Coenzyme A + H+ + NADH -> 3(S)-Hydroxy-4(R),8-Dimethyl-Nonanoyl Coenzyme A + NAD+ | mitochondrion | - | Hsd17b10 | -
3-Hydroxyacyl Coenzyme A Dehydrogenase | 3(S)-Hydroxy-4(R),8-Dimethyl-Nonanoyl Coenzyme A + NAD+ -> 3-Oxo-4(R),8-Dimethyl-Nonanoyl Coenzyme A + H+ + NADH | mitochondrion | - | Hsd17b10 | -
3-Hydroxyacyl Coenzyme A Dehydrogenase (reversible) | 3-Oxo-4(R),8-Dimethyl-Nonanoyl Coenzyme A + H+ + NADH -> 3(S)-Hydroxy-4(R),8-Dimethyl-Nonanoyl Coenzyme A + NAD+ | mitochondrion | - | Hadhb | -
3-Hydroxyacyl Coenzyme A Dehydrogenase | 3(S)-Hydroxy-4(R),8-Dimethyl-Nonanoyl Coenzyme A + NAD+ -> 3-Oxo-4(R),8-Dimethyl-Nonanoyl Coenzyme A + H+ + NADH | mitochondrion | - | Hadhb | -